Arginine and proline metabolism in Streptomyces coelicolor A3(2)
Subsystem of Streptomyces coelicolor A3(2) (ModelSEED/ProjectNotebooks), a genome-scale metabolic model of Streptomyces coelicolor A3(2). It holds 26 reactions and 26 genes.
The model file names no subsystems; reactions are grouped by the subsystem or pathway that their identifiers have in BiGG, VMH, KEGG or MetaCyc, so a group may be only a fragment of its pathway.

reaction | equation | compartment | EC | gene rule | PMID
rxn00931: L-Proline:NADP+ 5-oxidoreductase | L-Proline + NADP <=> H+ + 1-Pyrroline-5-carboxylate + NADPH | cytosol | 1.5.1.2 | peg_3297 | -
rxn00929: L-Proline:NAD+ 5-oxidoreductase | L-Proline + NAD <=> NADH + H+ + 1-Pyrroline-5-carboxylate | cytosol | 1.5.1.2 | peg_3297 | -
rxn09188: Proline dehydrogenase | L-Proline + FAD <=> FADH2 + 1-Pyrroline-5-carboxylate | cytosol | 1.5.99.8 | peg_5471 | -
rxn01637: N2-Acetyl-L-ornithine:2-oxoglutarate aminotransferase | 2-Oxoglutarate + N-Acetylornithine <=> 2-Acetamido-5-oxopentanoate + L-Glutamate | cytosol | 2.6.1.11 | peg_1544 | -
rxn01636: N2-Acetyl-L-ornithine:L-glutamate N-acetyltransferase | L-Glutamate + N-Acetylornithine <=> Ornithine + N-Acetyl-L-glutamate | cytosol | 2.3.1.35 | peg_1546 | -
rxn01019: Carbamoyl-phosphate:L-ornithine carbamoyltransferase | Ornithine + Carbamoylphosphate => Citrulline + 2 H+ + Phosphate | cytosol | 2.1.3.3 | peg_5923 | -
rxn00470: L-Ornithine carboxy-lyase | Ornithine + H+ => CO2 + Putrescine | cytosol | 4.1.1.17 | peg_7245 | -
rxn00467: L-Ornithine:2-oxo-acid aminotransferase | Ornithine + 2-Oxoglutarate <=> L-Glutamate + L-Glutamate5-semialdehyde | cytosol | 2.6.1.13 | peg_1251 or peg_1190 | -
rxn02944: N2-succinyl-L-ornithine:2-oxoglutarate 5-aminotransferase | N2-Succinyl-L-ornithine + 2-Oxoglutarate <=> L-Glutamate + N-Succinyl-L-glutamate 5-semialdehyde | cytosol | 2.6.1.13, 2.6.1.81 | peg_1251 | -
rxn00179: ATP:L-glutamate 5-phosphotransferase | L-Glutamate + H+ + ATP <=> L-Glutamyl 5-phosphate + ADP | cytosol | 2.7.2.11 | peg_2552 | -
rxn02373: L-Glutamate-5-semialdehyde:NADP+ 5-oxidoreductase (phosphorylationg) | L-Glutamyl 5-phosphate + NADPH => NADP + Phosphate + L-Glutamate5-semialdehyde | cytosol | 1.2.1.41 | peg_2550 | -
rxn02374: L-glutamate 5-semialdehyde dehydratase (spontaneous) | L-Glutamate5-semialdehyde => H2O + H+ + 1-Pyrroline-5-carboxylate | cytosol | - | none (spontaneous) | -
rxn00183: L-Glutamate 5-semialdehyde:NAD+ oxidoreductase | H2O + NAD + L-Glutamate5-semialdehyde <=> NADH + L-Glutamate + 2 H+ | cytosol | 1.2.1.88, 1.5.1.12 | peg_5472 | -
rxn00192: Acetyl-CoA:L-glutamate N-acetyltransferase | Acetyl-CoA + L-Glutamate => H+ + CoA + N-Acetyl-L-glutamate | cytosol | 2.3.1.1 | peg_1546 | -
rxn01917: ATP:N-acetyl-L-glutamate 5-phosphotransferase | H+ + N-Acetyl-L-glutamate + ATP <=> ADP + n-acetylglutamyl-phosphate | cytosol | 2.7.2.8 | peg_1545 | -
rxn02465: N-Acetyl-L-glutamate-5-semialdehyde:NADP+ 5-oxidoreductase | n-acetylglutamyl-phosphate + NADPH => NADP + 2-Acetamido-5-oxopentanoate + Phosphate | cytosol | 1.2.1.38 | peg_1547 | -
rxn01851: 4-aminobutanal:NAD+ 1-oxidoreductase | 4-Aminobutanal + H2O + NAD <=> NADH + 2 H+ + GABA | cytosol | 1.2.1.-, 1.2.1.19, 1.2.1.3 | peg_1141 or peg_5615 or peg_4868 or peg_5606 | -
rxn01459: 4-Aminobutyraldehyde:NAD+ oxidoreductase | 4-Aminobutanal + H2O + NADP <=> 2 H+ + GABA + NADPH | cytosol | 1.2.1.3 | peg_1141 or peg_4868 | -
rxn00395: L-Arginine iminohydrolase | H2O + L-Arginine => Citrulline + NH3 | cytosol | 3.5.3.6 | peg_584 or peg_5922 | -
rxn02359: trans-4-Hydroxy-L-proline:NAD+ oxidoreductase | trans-4-Hydroxy-L-proline + FAD <=> 3-Hydroxy-L-1-pyrroline-5-carboxylate + FADH2 | cytosol | 1.5.-.- | peg_5471 | -
rxn02360: trans-4-Hydroxy-L-proline 2-epimerase | trans-4-Hydroxy-L-proline <=> cis-4-Hydroxy-D-proline | cytosol | 5.1.1.8 | peg_6238 | -
rxn02946: cis-4-Hydroxy-D-proline:oxygen oxidoreductase (deaminating) | cis-4-Hydroxy-D-proline + O2 => 1-Pyrroline-4-hydroxy-2-carboxylate + H2O2 | cytosol | 1.4.3.3 | peg_6677 or peg_6234 | -
rxn01635: 1-Pyrroline-4-hydroxy-2-carboxylate aminohydrolase (decyclizing) | 1-Pyrroline-4-hydroxy-2-carboxylate + H2O + H+ <=> 2,5-Dioxopentanoate + NH3 | cytosol | 3.5.4.22 | peg_6237 | -
rxn00405: L-Arginine carboxy-lyase | H+ + L-Arginine => CO2 + Agmatine | cytosol | 4.1.1.19 | peg_7245 or peg_5443 | -
rxn00002: Urea-1-carboxylate amidohydrolase | H2O + Allophanate + 3 H+ => 2 CO2 + 2 NH3 | cytosol | 3.5.1.54 | peg_416 and peg_417 | -
rxn02071: D-Proline:oxygen oxidoreductase (deaminating) | D-Proline + O2 => 1-Pyrroline-2-carboxylate + H2O2 | cytosol | 1.4.3.3 | peg_6677 or peg_6234 | -